EMBL GEMs Nocardia soli Y48: Lysine metabolism
Organism: Nocardia soli Y48
6 reactions and 7 genes.
The model file names no subsystems; reactions are grouped by the subsystem or pathway that their identifiers have in BiGG, VMH, KEGG or MetaCyc, so a group may be only a fragment of its pathway.

reaction | equation | compartment | EC | gene rule | PMID
LYSMO: Lysine oxygenase | L-Lysine + O2 -> CO2 + H+ + H2O + 5-Aminopentanamide | cytosol | 1.13.12.2 | WP_071929479.1 | -
APENTAMAH | H2O + 5-Aminopentanamide -> 5-Aminopentanoate + Ammonia | cytosol | 3.5.1.30 | WP_071929808.1 | -
APTNAT: 5-aminopentanoate:2-oxoglutarate aminotransferase | 2-Oxoglutarate + 5-Aminopentanoate <-> L-Glutamate + 5-Oxopentanoate | cytosol | 2.6.1.48 | WP_071927836.1 | -
OXPTNDH: Glutarate-semialdehyde:NAD+ oxidoreductase | H2O + NAD+ + 5-Oxopentanoate -> 2 H+ + NADH + Glutarate | cytosol | 1.2.1.20 | OHS03_RS30000 [WP_019044597_1] or WP_071930413.1 | -
GLCOAS: Glutaryl-CoA synthetase | ATP + CoA + Glutarate -> ADP + Phosphate + Glutaryl-CoA | cytosol | 6.2.1.6 | - | -
GLUTCOADHc: Glutaryl-CoA dehydrogenase (citosol) | FAD + H+ + Glutaryl-CoA -> Crotonoyl-CoA + CO2 + FADH2 | cytosol | 1.3.99.7 | WP_071929991.1 or WP_071931637.1 | -